Fatty Acid Degradation in Lentilactobacillus parabuchneri
Subsystem of Lactobacillus parabuchneri strain FAM21731 (Tjmoutinho/Lactobacillus), a genome-scale metabolic model of Lentilactobacillus parabuchneri. It holds 3 reactions and 9 genes.
The model file names no subsystems; reactions are grouped by the subsystem or pathway that their identifiers have in BiGG, VMH, KEGG or MetaCyc, so a group may be only a fragment of its pathway.

reaction | equation | compartment | EC | gene rule | PMID
(S)-3-Hydroxybutanoyl-CoA:NAD+ oxidoreductase | NAD + (S)-3-Hydroxybutyryl-CoA <-> NADH + H+ + Acetoacetyl-CoA | cytosol | 1.1.1.211, 1.1.1.35 | (152331_._16_._peg_._1060 or 152331_._16_._peg_._1878 or 152331_._16_._peg_._948) or (152331_._16_._peg_._1060 or 152331_._16_._peg_._1878 or 152331_._16_._peg_._948) | -
Acetyl-CoA:acetyl-CoA C-acetyltransferase | 2 Acetyl-CoA <-> CoA + Acetoacetyl-CoA | cytosol | 2.3.1.9 | 152331_._16_._peg_._1168 or 152331_._16_._peg_._1168 | -
primary_alcohol:NAD+ oxidoreductase | NAD + 1-Alcohol <-> NADH + H+ + RCHO | cytosol | 1.1.1.1, 1.1.1.71 | 152331_._16_._peg_._1200 or 152331_._16_._peg_._1580 or 152331_._16_._peg_._1981 or 152331_._16_._peg_._2193 or 152331_._16_._peg_._82 | -